pyrimidine deoxyribonucleotide phosphorylation in an organism or community that the file does not name
Subsystem of Rectum.out.p_ctg.gfa.seq.fa.len.linear.fa.bin.313 (ParkinsonLab/ChickenGIT_modeling), a genome-scale metabolic model of an organism or community that the file does not name. It holds 15 reactions and 2 genes.

1. ATP:2'-deoxy-5-hydroxymethylcytidine-5'-diphosphate phosphotransferase, EC 2.7.4.6
   ATP + 2'-Deoxy-5-hydroxymethylcytidine-5'-diphosphate <-> ADP + 2'-Deoxy-5-hydroxymethylcytidine-5'-triphosphate  (cytosol)
   KEGG R00139; MetaNetX MNXR106405

2. ATP:UDP phosphotransferase, EC 2.7.4.6
   ATP + UDP <-> ADP + UTP  (cytosol)
   KEGG R00156; MetaNetX MNXR101935

3. ATP:GDP phosphotransferase, EC 2.7.4.6
   ATP + GDP <-> ADP + GTP  (cytosol)
   KEGG R00330; MetaNetX MNXR96119

4. ATP:nucleoside-diphosphate phosphotransferase, EC 2.7.4.6
   ATP + NDP <-> ADP + NTP  (cytosol)
   KEGG R00331; MetaNetX MNXR106478

5. ATP:CDP phosphotransferase, EC 2.7.4.6
   ATP + CDP <-> ADP + CTP  (cytosol)
   KEGG R00570; MetaNetX MNXR101936

6. ATP:IDP phosphotransferase, EC 2.7.4.6
   ATP + IDP <-> ADP + ITP  (cytosol)
   KEGG R00722; MetaNetX MNXR101941

7. ATP:dADP phosphotransferase, EC 2.7.4.6
   ATP + dADP <-> ADP + dATP  (cytosol)
   KEGG R01137; MetaNetX MNXR101940

8. ATP:dGDP phosphotransferase, EC 2.7.4.6
   ATP + dGDP <-> ADP + dGTP  (cytosol)
   KEGG R01857; MetaNetX MNXR96118

9. ATP:dTMP phosphotransferase, EC 2.7.4.12, 2.7.4.13, 2.7.4.9
   ATP + H+ + dTMP <-> ADP + dTDP  (cytosol)
   Genes: Rectum_out_p_ctg_gfa_seq_fa_len_linear_f_400396_401010
   KEGG R02094; MetaNetX MNXR97804

10. ATP:dTDP phosphotransferase, EC 2.7.4.6
   ATP + dTDP <-> ADP + TTP  (cytosol)
   KEGG R02093; MetaNetX MNXR101937

11. ATP:dUMP phosphotransferase, EC 2.7.4.12, 2.7.4.13, 2.7.4.9
   ATP + H+ + dUMP <-> ADP + dUDP  (cytosol)
   Genes: Rectum_out_p_ctg_gfa_seq_fa_len_linear_f_400396_401010
   KEGG R02098; MetaNetX MNXR105160

12. ATP:dUDP phosphotransferase, EC 2.7.4.6
   ATP + dUDP <-> ADP + dUTP  (cytosol)
   KEGG R02331; MetaNetX MNXR101938

13. ATP:dCDP phosphotransferase, EC 2.7.4.6
   ATP + dCDP <-> ADP + dCTP  (cytosol)
   KEGG R02326; MetaNetX MNXR101939

14. ATP:dIDP phosphotransferase, EC 2.7.4.6
   ATP + dIDP <-> ADP + dITP  (cytosol)
   KEGG R03530; MetaNetX MNXR101934

15. ATP:deoxynucleoside-phosphate phosphotransferase, EC 2.7.4.25, 2.7.4.14, 2.7.4.13
   ATP + Deoxynucleoside phosphate <-> ADP + Deoxynucleoside diphosphate  (cytosol)
   Genes: Rectum_out_p_ctg_gfa_seq_fa_len_linear_f_1393803_1394441

Genes: Rectum_out_p_ctg_gfa_seq_fa_len_linear_f_400396_401010, Rectum_out_p_ctg_gfa_seq_fa_len_linear_f_1393803_1394441